One subsystem of ArabidopsisCoreModel (emilpaulitz/PCM), a genome-scale metabolic model of Arabidopsis thaliana: 3 reactions and 5 genes.
The model file names no subsystems; reactions are grouped by the subsystem or pathway that their identifiers have in BiGG, VMH, KEGG or MetaCyc, so a group may be only a fragment of its pathway.

1. D-Fructose 1-phosphate D-glyceraldehyde-3-phosphate-lyase, EC 4.1.2.13
   D-Fructose 1-phosphate ⇌ Dihydroxyacetone phosphate + D-Glyceraldehyde  (chloroplast)
   Genes: sll0018 or slr0943

2. GDP-L-fucose synthase, EC 1.1.1.271
   H+ + NADPH + GDP-4-dehydro-6-deoxy-D-mannose ⇌ NADP+ + GDP-L-fucose  (chloroplast)
   Genes: sll1213

3. mannose-1-phosphate guanylyltransferase, EC 2.7.7.13
   H+ + GTP + D-Mannose 1-phosphate → Diphosphate + GDP-mannose  (chloroplast)
   Genes: sll1496 or sll1558

Subsystem: Fructose and mannose metabolism